One subsystem of Generated by homology with MetaCyc database (JunGeng/Microbiota-D3), a genome-scale metabolic model of Coprobacillus cateniformis: 6 reactions and 7 genes.

- L-aspartate 4-semialdehyde + pyruvate -> (2S,4S)-4-hydroxy-2,3,4,5-tetrahydrodipicolinate + H+ + H2O in the system. 4-hydroxy-tetrahydrodipicolinate synthase (EC 4.3.3.7), encoded by dapA or dapA. PMID 20503968.
- (2S,4S)-4-hydroxy-2,3,4,5-tetrahydrodipicolinate + NADH-P-OR-NOP + H+ -> (S)-2,3,4,5-tetrahydrodipicolinate + NAD(P)+ + H2O in the system. 4-hydroxy-tetrahydrodipicolinate reductase (EC 1.17.1.8), encoded by dapB. PMID 4378965.
- L,L-diaminopimelate <-> meso-diaminopimelate in the system. diaminopimelate epimerase (EC 5.1.1.7), encoded by WP_117769082.1.
- meso-diaminopimelate + H+ -> CO2 + L-lysine in the system. diaminopimelate decarboxylase (EC 4.1.1.20), encoded by lysA.
- ATP + L-aspartate -> ADP + L-aspartyl-4-phosphate in the system. aspartate kinase;aspartokinase (EC 2.7.2.4), encoded by HMPREF0273_RS0107425 or HMPREF0273_RS0117985.
- L-aspartate 4-semialdehyde + NADP+ + phosphate <-> L-aspartyl-4-phosphate + NADPH + H+ in the system. aspartate semialdehyde dehydrogenase;aspartate-beta-semialdehyde dehydrogenase;aspartate-semialdehyde dehydrogenase (EC 1.2.1.11), encoded by HMPREF0273_RS0107430.

Subsystem: L-lysine biosynthesis II